One subsystem of GEM_ADVE_OB3b_pMMO_DC (junwony/OB3b_GEM), a genome-scale metabolic model of an organism or community that the file does not name: 15 reactions and 10 genes.
The model file names no subsystems; reactions are grouped by the subsystem or pathway that their identifiers have in BiGG, VMH, KEGG or MetaCyc, so a group may be only a fragment of its pathway.

reaction | equation | compartment | EC | gene rule | PMID
L-Tyrosine:2-oxoglutarate aminotransferase | 2-Oxoglutarate + L-Tyrosine <=> L-Glutamate + p-hydroxyphenylpyruvate | cytosol | 2.6.1.57, 2.6.1.5, 2.6.1.9, 2.6.1.1 | (ADVE02_v2_12831 and ADVE02_v2_10599 and ADVE02_v2_10391) or (ADVE02_v2_13657 and ADVE02_v2_13277) | -
4-Hydroxyphenylpyruvate:oxygen oxidoreductase (hydroxylating,decarboxylating) | O2 + p-hydroxyphenylpyruvate <=> CO2 + Homogentisate | cytosol | 1.13.11.27 | ADVE02_v2_13981 | -
chorismate pyruvate-lyase (4-hydroxybenzoate-forming) | Chorismate => 4-Hydroxybenzoate + Pyruvate | cytosol | 4.1.3.40 | - | -
solanesyl-diphosphate:4-hydroxybenzoate nonaprenyltransferase | 4-Hydroxybenzoate + Solanesyl diphosphate <=> PPi + H+ + Nonaprenyl-4-hydroxybenzoate | cytosol | 2.5.1.39 | ADVE02_v2_11423 | -
all-trans-octaprenyl-diphosphate:4-hydroxybenzoate 3-octaprenyltransferase | 4-Hydroxybenzoate + Farnesylfarnesylgeraniol => PPi + H+ + 3-Octaprenyl-4-hydroxybenzoate | cytosol | 2.5.1.-, 2.5.1.39 | ADVE02_v2_11423 | -
3-octaprenyl-4-hydroxybenzoate carboxy-lyase | H+ + 3-Octaprenyl-4-hydroxybenzoate => CO2 + 2-Octaprenylphenol | cytosol | 4.1.1.- | - | -
rxn03394 | NADPH + O2 + H+ + 2-Octaprenylphenol => H2O + NADP + 2-Octaprenyl-6-hydroxyphenol | cytosol | 1.14.13.- | ADVE02_v2_20079 and ADVE02_v2_11242 | -
S-adenosyl-L-methionine:3-(all-trans-octaprenyl)benzene-1,2-diol 2-O-methyltransferase | S-Adenosyl-L-methionine + 2-Octaprenyl-6-hydroxyphenol <=> S-Adenosyl-homocysteine + H+ + 2-Octaprenyl-6-methoxyphenol | cytosol | 2.1.1.222 | ADVE02_v2_10190 | -
3-demethylubiquinone-9 3-o-methyltransferase | S-Adenosyl-L-methionine + 2-Octaprenyl-3-methyl-5-hydroxy-6-methoxy-1,4-benzoquinone <=> S-Adenosyl-homocysteine + H+ + Ubiquinone-8 | cytosol | 2.1.1.64 | ADVE02_v2_10190 | -
Chorismate hydroxymutase | Chorismate => Isochorismate | cytosol | 5.4.4.2, 5.4.99.6 | - | -
(1R,6R)-6-hydroxy-2-succinylcyclohexa-2,4-diene-1-carboxylate hydrolyase (2-succinylbenzoate-forming) | SHCHC => H2O + Succinylbenzoate | cytosol | 4.2.1.113 | - | -
O-Succinylbenzoate:CoA ligase (AMP-forming) | Succinylbenzoate + ATP + CoA => Succinylbenzoyl-CoA + PPi + AMP + H+ | cytosol | 6.2.1.26 | - | -
O-Succinylbenzoyl-CoA 1,4-dihydroxy-2-naphthoate-lyase | Succinylbenzoyl-CoA => CoA + 1-4-Dihydroxy-2-naphthoate | cytosol | 4.1.3.36 | - | -
rxn03397_c0 | S-Adenosyl-L-methionine + 2-Octaprenyl-6-methoxy-1,4-benzoquinone => S-Adenosyl-homocysteine + H+ + 2-Octaprenyl-3-methyl-6-methoxy-1,4-benzoquinone | cytosol | 2.1.1.201 | - | -
2-Octaprenyl-3-methyl-6-methoxy-1,4-benzoquinone ,NADPH2:oxygen oxidoreductase | NADPH + O2 + 2-Octaprenyl-3-methyl-6-methoxy-1,4-benzoquinone + H+ => NADP + 2-Octaprenyl-3-methyl-5-hydroxy-6-methoxy-1,4-benzoquinone + H2O | cytosol | 1.14.13.- | - | -

Subsystem: Ubiquinone and other terpenoid-quinone biosynthesis